modelseed (mishakula-group/BioEMMA_article): Nitrogen metabolism
Organism: an organism or community that the file does not name
8 reactions and 8 genes.
The model file names no subsystems; reactions are grouped by the subsystem or pathway that their identifiers have in BiGG, VMH, KEGG or MetaCyc, so a group may be only a fragment of its pathway.

- NADH + H+ + 2 NO <-> H2O + NAD + Nitrous oxide in the cytosol. nitrous-oxide:NAD+ oxidoreductase (EC 1.7.1.14), encoded by BJKHBEAE_00760.
- H+ + H2CO3 <-> H2O + CO2 in the cytosol. carbonate hydro-lyase (carbon-dioxide-forming) (EC 4.2.1.1), encoded by BJKHBEAE_03353 or BJKHBEAE_01617.
- H2O + NAD + NH3 <-> NADH + 2 H+ + Hydroxylamine in the cytosol. ammonia:NAD+ oxidoreductase (EC 1.7.1.10, 1.7.99.1), encoded by BJKHBEAE_00530.
- 2 H2O + NH3 + 6 Cytochrome c3+ <-> 8 H+ + Nitrite + 6 Cytochrome c2+ in the cytosol. ammonia:ferricytochrome-c oxidoreductase (EC 1.7.2.2), encoded by BJKHBEAE_01756.
- 3 NADH + 5 H+ + Nitrite -> 2 H2O + 3 NAD + NH3 in the cytosol. ammonium-hydroxide:NADP+ oxidoreductase (EC 1.6.6.-, 1.7.1.15, 1.7.1.4), encoded by BJKHBEAE_02741 and BJKHBEAE_02740.
- 3 NADPH + 5 H+ + Nitrite -> 2 H2O + 3 NADP + NH3 in the cytosol. Nitrite reductase (NAD(P)H) (EC 1.7.1.4), encoded by BJKHBEAE_02741 or BJKHBEAE_02740.
- H+ + H2CO3 + Cyanate <-> CO2 + Carbamate in the cytosol. Cyanate C-N-lyase (EC 4.2.1.104), encoded by BJKHBEAE_03354.
- 2 H+ + Carbamate -> CO2 + NH3 in the cytosol. carbamate hydro-lyase (EC 3.5.1.110, 4.2.1.104), no gene assigned.

Genes: BJKHBEAE_00760, BJKHBEAE_02741, BJKHBEAE_02740, BJKHBEAE_03353, BJKHBEAE_01617, BJKHBEAE_00530, BJKHBEAE_01756, BJKHBEAE_03354